One subsystem of KBase model GCF_000186265.1, a genome-scale metabolic model of Cellulophaga algicola DSM 14237: 11 reactions and 8 genes.
The model file names no subsystems; reactions are grouped by the subsystem or pathway that their identifiers have in BiGG, VMH, KEGG or MetaCyc, so a group may be only a fragment of its pathway.

reaction | equation | compartment | EC | gene rule | PMID
[Acyl-carrier-protein] 4'-pantetheine-phosphohydrolase | H2O + ACP <-> 2 H+ + Phosphopantetheine + apo-ACP | cytosol | 3.1.4.14 | CELAL_RS18915 | -
ATP:pantetheine-4'-phosphate adenylyltransferase | ATP + Phosphopantetheine <-> PPi + Dephospho-CoA | cytosol | 2.7.7.3 | CELAL_RS11590 | -
ATP:dephospho-CoA 3'-phosphotransferase | ATP + Dephospho-CoA -> ADP + CoA + H+ | cytosol | 2.7.1.24 | CELAL_RS21125 | -
ATP:pantothenate 4'-phosphotransferase | ATP + PAN <-> ADP + H+ + 4-phosphopantothenate | cytosol | 2.7.1.33 | CELAL_RS04585 | -
(R)-4'-Phosphopantothenate:L-cysteine ligase | CTP + L-Cysteine + 4-phosphopantothenate -> PPi + CMP + 2 H+ + (R)-4'-Phosphopantothenoyl-L-cysteine | cytosol | 6.3.2.5 | CELAL_RS21155 | -
N-[(R)-4'-Phosphopantothenoyl]-L-cysteine carboxy-lyase | H+ + (R)-4'-Phosphopantothenoyl-L-cysteine -> CO2 + Phosphopantetheine | cytosol | 4.1.1.36 | CELAL_RS21155 | -
(R)-4'-Phosphopantothenate:L-cysteine ligase | ATP + L-Cysteine + 4-phosphopantothenate -> PPi + AMP + 2 H+ + (R)-4'-Phosphopantothenoyl-L-cysteine | cytosol | 6.3.2.5, 6.3.2.51 | CELAL_RS21155 | -
(R)-Pantoate:NADP+ 2-oxidoreductase | NADP + Pantoate <-> NADPH + H+ + 2-Dehydropantoate | cytosol | 1.1.1.169 | CELAL_RS18250 | -
5,10-Methylenetetrahydrofolate:3-methyl-2-oxobutanoate hydroxymethyltransferase | H2O + 3-Methyl-2-oxobutanoate + 5-10-Methylenetetrahydrofolate <-> Tetrahydrofolate + 2-Dehydropantoate | cytosol | 2.1.2.11 | CELAL_RS16910 | -
2,3-Dihydroxy-3-methylbutanoate:NADP+ oxidoreductase (isomerizing) | NADPH + H+ + ALCTT <-> NADP + 2,3-Dihydroxy-isovalerate | cytosol | 1.1.1.86 | CELAL_RS18250 | -
2,3-Dihydroxy-3-methylbutanoate hydro-lyase | 2,3-Dihydroxy-isovalerate -> H2O + 3-Methyl-2-oxobutanoate | cytosol | 4.2.1.9 | CELAL_RS18230 | -

Subsystem: Pantothenate and CoA biosynthesis